AGORA 1.03 Streptococcus agalactiae A909, a genome-scale metabolic model of Streptococcus agalactiae A909: subsystems with one or two reactions

- 2-Hydroxymuconate ⇌ 4-Oxalocrotonate in the cytosol. 4-oxalocrotonate tautomerase, encoded by g.352.peg.967.
- 2-Carboxy-2,5-dihydro-5-oxofuran-2-acetate + proton → 5-Oxo-4,5-dihydrofuran-2-acetate + carbon dioxide in the cytosol. 4-carboxymuconolactone decarboxylase (EC 4.1.1.44), encoded by g.352.peg.1627.
Subsystem: Benzoate degradation

- 4-Aminobutanal + Water + Nicotinamide adenine dinucleotide → 4-Aminobutanoate + 2 proton + Nicotinamide adenine dinucleotide - reduced in the cytosol. Aminobutyraldehyde Dehydrogenase (EC 1.2.1.-, 1.2.1.19, 1.2.1.3), encoded by g.352.peg.399.
Subsystem: beta-Alanine metabolism

- L-ascorbate-6-phosphate + Water → 3-keto-L-gulonate-6-phosphate + proton in the cytosol. L-ascorbate 6-phosphate lactonase (EC 3.1.1, 3.1.1.-), encoded by g.352.peg.904.
- D-Galactarate → 5-Dehydro-4-deoxy-D-glucarate + Water in the cytosol. galactarate dehydratase (EC 4.2.1.42), encoded by g.352.peg.182 or g.352.peg.53.
Subsystem: Ascorbate and aldarate metabolism

- Holocarboxylase (biotin covalent bound to Lys residue of apoC) + ATP + Bicarbonate → ADP + Carboxybiotin-carboxyl-carrier protein + proton + hydrogenphosphate in the cytosol. biotin-carboxyl-carrier-protein:carbon-dioxide ligase (ADP-forming), encoded by unknown gene and g.352.peg.1322 and g.352.peg.1922 and g.352.peg.1199.
- S-Adenosyl-L-methionine + Dethiobiotin + Sulfur → Biotin + 5-Deoxyadenosine + proton + L-methionine in the cytosol. Biotin synthase (EC 2.8.1.6), encoded by 205921.3.peg.577.
Subsystem: Biotin metabolism

- dTTP + D-Glucose 1-phosphate + proton → dTDP-glucose(2-) + Diphosphate in the cytosol. Glucose-1-Phosphate Thymidylyltransferase (EC 2.7.7.24), encoded by g.352.peg.619.
- dTDP-glucose(2-) → dTDP-4-dehydro-6-deoxy-alpha-D-glucose(2-) + Water in the cytosol. DTDPglucose 4, 6-Dehydratase (EC 4.2.1.46), encoded by g.352.peg.182 or g.352.peg.53.
Subsystem: Nucleotide sugar metabolism

- L-Glutamyl-tRNA(Glu) + proton + Nicotinamide adenine dinucleotide phosphate - reduced → L-Glutamate 1-semialdehyde + Nicotinamide adenine dinucleotide phosphate + tRNA (Glu) in the cytosol. glutamyl-tRNA reductase (EC 1.2.1.70), no gene assigned.
- ATP + L-glutamate(1-) + tRNA (Glu) → AMP + L-Glutamyl-tRNA(Glu) + Diphosphate in the cytosol. Glutamyl-tRNA synthetase (EC 6.1.1, 6.1.1.17, 6.1.1.24), encoded by g.352.peg.938.
Subsystem: tRNA Charging

- Water + Isochorismate → 2,3-Dihydro-2,3-dihydroxybenzoate + pyruvate in the cytosol. isochorismatase (EC 3.3.2.1), encoded by g.352.peg.839.
Subsystem: Biosynthesis of siderophore group nonribosomal peptides

- CTP + 3-Deoxy-D-manno-2-octulosonate → CMP-3-deoxy-D-manno-octulosonate + Diphosphate in the cytosol. 3-deoxy-manno-octulosonate cytidylyltransferase (EC 2.7.7.38), encoded by g.352.peg.739.
- dTDP-4-dehydro-6-deoxy-L-mannose(2-) + proton + Nicotinamide adenine dinucleotide phosphate - reduced ⇌ dTDP-L-rhamnose + Nicotinamide adenine dinucleotide phosphate in the cytosol. dTDP-4-dehydrorhamnose reductase, reversible, encoded by g.352.peg.92 or g.352.peg.92.
Subsystem: Lipopolysaccharide biosynthesis

- proton + Nicotinamide adenine dinucleotide phosphate - reduced + Nitrate → Water + Nicotinamide adenine dinucleotide phosphate + Nitrite in the cytosol. nitrate reductase NADPH, encoded by g.352.peg.827.
Subsystem: Nitrogen metabolism

- proton + Oxaloacetate → carbon dioxide + pyruvate in the cytosol. Oxaloacetate Decarboxylase (EC 1.1.1.38, 1.1.1.40, 4.1.1.3), encoded by g.352.peg.926.
- ATP + D-glycerate → 3-Phospho-D-glycerate + ADP + proton in the cytosol. ATP:(R)-Glycerate 3-Phosphotransferase Ec:2.7.1.31, encoded by g.352.peg.1139.
Subsystem: Unassigned

- Water + Diphosphate → proton + 2 hydrogenphosphate in the cytosol. Inorganic Diphosphatase (EC 3.6.1.1), encoded by g.352.peg.788.
Subsystem: Oxidative phosphorylation

- Nicotinamide adenine dinucleotide + All-trans-Retinol ⇌ proton + Nicotinamide adenine dinucleotide - reduced + All-trans-Retinal in the cytosol. Retinol Dehydrogenase (All-Trans) (EC 1.1.1.1, 1.1.1.105), encoded by g.352.peg.1629 or g.352.peg.1601 or g.352.peg.1590 or g.352.peg.1736.
Subsystem: Vitamin A metabolism

- ATP + Lipoate ⇌ lipoyl-AMP(1-) + Diphosphate in the cytosol. RE1944 (EC 2.7.7.63, 6.3.1.20), encoded by g.352.peg.2034 or g.352.peg.798.
Subsystem: Lipoate metabolism

- Water + Se-Adenosylselenohomocysteine → Adenosine + Selenohomocysteine in the cytosol. Se-Adenosylselenohomocysteine Hydrolase (EC 3.3.1.1), encoded by g.352.peg.839.
Subsystem: Selenoamino acid metabolism

- 2 proton + 2 superoxide → Hydrogen peroxide + O2 in the cytosol. Superoxide Dismutase (EC 1.15.1.1), encoded by g.352.peg.1413.
- Hydrogen peroxide + Reduced thioredoxin → 2 Water + Oxidized thioredoxin in the cytosol. hydrogen peroxide reductase (thioredoxin) (EC 1.11.1.15, 1.11.1.16), encoded by g.352.peg.325.
Subsystem: ROS detoxification

- Water + Peptide-L-methionine + Oxidized thioredoxin ⇌ Peptide-L-methionine (R)-S-oxide + Reduced thioredoxin in the cytosol. Peptide-methionine thioredoxin-disulfide S-oxidoreductase, encoded by g.352.peg.2088.
Subsystem: Others

- N-[(R)-pantothenoyl]-L-cysteinate + ATP ⇌ N-((R)-4-Phosphopantothenoyl)-L-cysteine + ADP + proton in the cytosol. ATP:Pantothenate 4-Phosphotransferase (EC 2.7.1.33), encoded by g.352.peg.2004.
Subsystem: CoA catabolism

- Nicotinamide adenine dinucleotide + 5beta-cholestane-3alpha,7alpha,26-triol ⇌ proton + Nicotinamide adenine dinucleotide - reduced + 3alpha,7alpha-dihydroxy-5beta-cholestan-26-al in the cytosol. Alcohol Dehydrogenase Bile Acid Biosynthesis, encoded by g.352.peg.1736 or g.352.peg.1590 or g.352.peg.1601 or g.352.peg.1629.
Subsystem: Bile acid synthesis